A KEGG organism pathway
Organism: Hydrocurvibacter sulfurireducens (Prokaryotes > Bacteria > Campylobacterota > Hydrocurvibacte)
Derived from the reference map by orthology, which does not show that the pathway is active here.
Only part of this genome's gene assignments is listed here.

Reaction sequence 1 (genes listed for only part of it):
1) Pyruvate => (S)-2-Acetolactate. (S)-2-Acetolactate + CO2 <=> 2 Pyruvate (R00226, EC 2.2.1.6). Catalysed by acetolactate synthase I/III small subunit: ilvN (WCY03_06360).
2) (S)-2-Acetolactate <=> 3-Hydroxy-3-methyl-2-oxobutanoic acid (R05071, EC 1.1.1.86). Catalysed by ketol-acid reductoisomerase: ilvC (WCY03_03395).
3) 3-Hydroxy-3-methyl-2-oxobutanoic acid => (R)-2,3-Dihydroxy-3-methylbutanoate. (R)-2,3-Dihydroxy-3-methylbutanoate + NADP+ <=> 3-Hydroxy-3-methyl-2-oxobutanoic acid + NADPH + H+ (R04440, EC 1.1.1.86). Catalysed by ketol-acid reductoisomerase: ilvC.
* Alternative to steps 2-3: (S)-2-Acetolactate => (R)-2,3-Dihydroxy-3-methylbutanoate. (R)-2,3-Dihydroxy-3-methylbutanoate + NADP+ <=> (S)-2-Acetolactate + NADPH + H+ (R04439, EC 1.1.1.86). Catalysed by ketol-acid reductoisomerase: ilvC.
4) (R)-2,3-Dihydroxy-3-methylbutanoate => 3-Methyl-2-oxobutanoic acid. (R)-2,3-Dihydroxy-3-methylbutanoate <=> 3-Methyl-2-oxobutanoic acid + H2O (R04441, EC 4.2.1.9). Catalysed by dihydroxy-acid dehydratase: ilvD (WCY03_00260).
5) 3-Methyl-2-oxobutanoic acid <=> L-Valine. Reaction R01214.
6) New starting compound: 2-Oxobutanoate => (S)-2-Aceto-2-hydroxybutanoate. Pyruvate + 2-Oxobutanoate <=> (S)-2-Aceto-2-hydroxybutanoate + CO2 (R08648, EC 2.2.1.6). Catalysed by acetolactate synthase I/III small subunit: ilvN.
7) (S)-2-Aceto-2-hydroxybutanoate <=> (R)-3-Hydroxy-3-methyl-2-oxopentanoate (R05069, EC 1.1.1.86). Catalysed by ketol-acid reductoisomerase: ilvC.
8) (R)-3-Hydroxy-3-methyl-2-oxopentanoate => (R)-2,3-Dihydroxy-3-methylpentanoate. (R)-2,3-Dihydroxy-3-methylpentanoate + NADP+ <=> (R)-3-Hydroxy-3-methyl-2-oxopentanoate + NADPH + H+ (R05068, EC 1.1.1.86). Catalysed by ketol-acid reductoisomerase: ilvC.
9) (R)-2,3-Dihydroxy-3-methylpentanoate => (S)-3-Methyl-2-oxopentanoic acid. (R)-2,3-Dihydroxy-3-methylpentanoate <=> (S)-3-Methyl-2-oxopentanoic acid + H2O (R05070, EC 4.2.1.9). Catalysed by dihydroxy-acid dehydratase: ilvD.
10) (S)-3-Methyl-2-oxopentanoic acid <=> L-Isoleucine. Reaction R02199.

Reaction sequence 2 (genes listed for only part of it):
1) L-Aspartate => 4-Phospho-L-aspartate. Reaction R00480.
2) 4-Phospho-L-aspartate => L-Aspartate 4-semialdehyde. L-Aspartate 4-semialdehyde + Orthophosphate + NADP+ <=> 4-Phospho-L-aspartate + NADPH + H+ (R02291, EC 1.2.1.11). Catalysed by aspartate-semialdehyde dehydrogenase: WCY03_02255.
3) L-Aspartate 4-semialdehyde => (2S,4S)-4-Hydroxy-2,3,4,5-tetrahydrodipicolinate. L-Aspartate 4-semialdehyde + Pyruvate <=> (2S,4S)-4-Hydroxy-2,3,4,5-tetrahydrodipicolinate + H2O (R10147, EC 4.3.3.7). Catalysed by 4-hydroxy-tetrahydrodipicolinate synthase: dapA (WCY03_06600).
4) (2S,4S)-4-Hydroxy-2,3,4,5-tetrahydrodipicolinate => 2,3,4,5-Tetrahydrodipicolinate. 2,3,4,5-Tetrahydrodipicolinate + NAD+ + H2O <=> (2S,4S)-4-Hydroxy-2,3,4,5-tetrahydrodipicolinate + NADH + H+ (R04198, EC 1.17.1.8). Catalysed by 4-hydroxy-tetrahydrodipicolinate reductase: dapB (WCY03_10140). Alternatively: 2,3,4,5-Tetrahydrodipicolinate + NADP+ + H2O <=> (2S,4S)-4-Hydroxy-2,3,4,5-tetrahydrodipicolinate + NADPH + H+ (R04199, EC 1.17.1.8). Catalysed by 4-hydroxy-tetrahydrodipicolinate reductase: dapB.
5) 2,3,4,5-Tetrahydrodipicolinate => N-Succinyl-2-L-amino-6-oxoheptanedioate. Reaction R04365.
6) N-Succinyl-2-L-amino-6-oxoheptanedioate => N-Succinyl-LL-2,6-diaminoheptanedioate. Reaction R04475.
7) N-Succinyl-LL-2,6-diaminoheptanedioate => LL-2,6-Diaminoheptanedioate. N-Succinyl-LL-2,6-diaminoheptanedioate + H2O <=> Succinate + LL-2,6-Diaminoheptanedioate (R02734, EC 3.5.1.18). Catalysed by succinyl-diaminopimelate desuccinylase: dapE (WCY03_04085).
8) LL-2,6-Diaminoheptanedioate <=> meso-2,6-Diaminoheptanedioate (R02735, EC 5.1.1.7). Catalysed by diaminopimelate epimerase: dapF (WCY03_10960).
9) meso-2,6-Diaminoheptanedioate => L-Lysine. meso-2,6-Diaminoheptanedioate <=> L-Lysine + CO2 (R00451, EC 4.1.1.20). Catalysed by diaminopimelate decarboxylase: lysA (WCY03_03215).

Reaction sequence 3 (genes listed for only part of it):
1) 5-Phospho-alpha-D-ribose 1-diphosphate => 1-(5-Phospho-D-ribosyl)-ATP. 1-(5-Phospho-D-ribosyl)-ATP + Diphosphate <=> ATP + 5-Phospho-alpha-D-ribose 1-diphosphate (R01071, EC 2.4.2.17). Catalysed by ATP phosphoribosyltransferase: hisG (WCY03_05105).
2) 1-(5-Phospho-D-ribosyl)-ATP => Phosphoribosyl-AMP. 1-(5-Phospho-D-ribosyl)-ATP + H2O <=> Phosphoribosyl-AMP + Diphosphate (R04035, EC 3.6.1.31). Catalysed by phosphoribosyl-AMP cyclohydrolase / phosphoribosyl-ATP pyrophosphohydrolase: hisIE (WCY03_10115).
3) Phosphoribosyl-AMP => 5-(5-Phospho-D-ribosylaminoformimino)-1-(5-phosphoribosyl)-imidazole-4-carboxamide. Phosphoribosyl-AMP + H2O <=> 5-(5-Phospho-D-ribosylaminoformimino)-1-(5-phosphoribosyl)-imidazole-4-carboxamide (R04037, EC 3.5.4.19). Catalysed by phosphoribosyl-AMP cyclohydrolase / phosphoribosyl-ATP pyrophosphohydrolase: hisIE.
4) 5-(5-Phospho-D-ribosylaminoformimino)-1-(5-phosphoribosyl)-imidazole-4-carboxamide => N-(5'-Phospho-D-1'-ribulosylformimino)-5-amino-1-(5''-phospho-D-ribosyl)-4-imidazolecarboxamide. Reaction R04640.
5) N-(5'-Phospho-D-1'-ribulosylformimino)-5-amino-1-(5''-phospho-D-ribosyl)-4-imidazolecarboxamide => D-erythro-1-(Imidazol-4-yl)glycerol 3-phosphate. N-(5'-Phospho-D-1'-ribulosylformimino)-5-amino-1-(5''-phospho-D-ribosyl)-4-imidazolecarboxamide + L-Glutamine <=> D-erythro-1-(Imidazol-4-yl)glycerol 3-phosphate + 1-(5'-Phosphoribosyl)-5-amino-4-imidazolecarboxamide + L-Glutamate (R04558, EC 4.3.2.10). Catalysed by imidazole glycerol-phosphate synthase subunit HisF: hisF (WCY03_11420); imidazole glycerol-phosphate synthase subunit HisH: hisH (WCY03_08770).
6) D-erythro-1-(Imidazol-4-yl)glycerol 3-phosphate => 3-(Imidazol-4-yl)-2-oxopropyl phosphate. Reaction R03457.
7) 3-(Imidazol-4-yl)-2-oxopropyl phosphate => L-Histidinol phosphate. L-Histidinol phosphate + 2-Oxoglutarate <=> 3-(Imidazol-4-yl)-2-oxopropyl phosphate + L-Glutamate (R03243, EC 2.6.1.9). Catalysed by histidinol-phosphate aminotransferase: hisC (WCY03_03230).
8) L-Histidinol phosphate => L-Histidinol. L-Histidinol phosphate + H2O <=> L-Histidinol + Orthophosphate (R03013, EC 3.1.3.15). Catalysed by histidinol-phosphatase (PHP family): WCY03_01660.
9) L-Histidinol => L-Histidinal. L-Histidinol + NAD+ <=> L-Histidinal + NADH + H+ (R03012, EC 1.1.1.23). Catalysed by histidinol dehydrogenase: hisD (WCY03_08575).
10) L-Histidinal => L-Histidine. L-Histidinal + H2O + NAD+ <=> L-Histidine + NADH + H+ (R01163, EC 1.1.1.23). Catalysed by histidinol dehydrogenase: hisD.

Reaction sequence 4 (genes listed for only part of it):
1) Phosphoenolpyruvate + D-Erythrose 4-phosphate => 2-Dehydro-3-deoxy-D-arabino-heptonate 7-phosphate. Phosphoenolpyruvate + D-Erythrose 4-phosphate + H2O <=> 2-Dehydro-3-deoxy-D-arabino-heptonate 7-phosphate + Orthophosphate (R01826, EC 2.5.1.54). Catalysed by 3-deoxy-7-phosphoheptulonate synthase: WCY03_06895.
2) 2-Dehydro-3-deoxy-D-arabino-heptonate 7-phosphate => 3-Dehydroquinate. 2-Dehydro-3-deoxy-D-arabino-heptonate 7-phosphate <=> 3-Dehydroquinate + Orthophosphate (R03083, EC 4.2.3.4). Catalysed by 3-dehydroquinate synthase: aroB (WCY03_05170).
3) 3-Dehydroquinate => 3-Dehydroshikimate. 3-Dehydroquinate <=> 3-Dehydroshikimate + H2O (R03084, EC 4.2.1.10). Catalysed by 3-dehydroquinate dehydratase II: aroQ (WCY03_09275).
4) 3-Dehydroshikimate => Shikimate. Reaction R02413.
5) Shikimate => Shikimate 3-phosphate. Reaction R02412.
6) Shikimate 3-phosphate => 5-O-(1-Carboxyvinyl)-3-phosphoshikimate. Phosphoenolpyruvate + Shikimate 3-phosphate <=> Orthophosphate + 5-O-(1-Carboxyvinyl)-3-phosphoshikimate (R03460, EC 2.5.1.19). Catalysed by 3-phosphoshikimate 1-carboxyvinyltransferase: aroA (WCY03_04800).
7) 5-O-(1-Carboxyvinyl)-3-phosphoshikimate => Chorismate. 5-O-(1-Carboxyvinyl)-3-phosphoshikimate <=> Chorismate + Orthophosphate (R01714, EC 4.2.3.5). Catalysed by chorismate synthase: aroC (WCY03_11070).

Reaction sequence 5:
1) L-Serine => O-Acetyl-L-serine. L-Serine + Acetyl-CoA <=> O-Acetyl-L-serine + CoA (R00586, EC 2.3.1.30). Catalysed by serine O-acetyltransferase: cysE (WCY03_06335).
2) O-Acetyl-L-serine + Hydrogen sulfide => L-Cysteine. O-Acetyl-L-serine + Hydrogen sulfide <=> L-Cysteine + Acetate (R00897, EC 2.5.1.47). Catalysed by cysteine synthase: cysK (WCY03_09640).

Reaction sequence 6 (genes listed for only part of it):
1) L-Aspartate => 4-Phospho-L-aspartate. Reaction R00480.
2) 4-Phospho-L-aspartate => L-Aspartate 4-semialdehyde. Reaction R02291 (WCY03_02255), as in step 2 of reaction sequence 2.
3) L-Aspartate 4-semialdehyde => L-Homoserine. Reaction R01773 or R01775.
4) L-Homoserine => O-Phospho-L-homoserine. ATP + L-Homoserine <=> ADP + O-Phospho-L-homoserine (R01771, EC 2.7.1.39). Catalysed by homoserine kinase: thrB (WCY03_09325).
5) O-Phospho-L-homoserine => L-Threonine. O-Phospho-L-homoserine + H2O <=> L-Threonine + Orthophosphate (R01466, EC 4.2.3.1). Catalysed by threonine synthase: thrC (WCY03_07200).

Reaction sequence 7 (genes listed for only part of it):
1) 3-Phospho-D-glycerate <=> 3-Phosphonooxypyruvate. 3-Phospho-D-glycerate + NAD+ <=> 3-Phosphonooxypyruvate + NADH + H+ (R01513, EC 1.1.1.95). Catalysed by D-3-phosphoglycerate dehydrogenase / 2-oxoglutarate reductase: serA (WCY03_04885).
2) 3-Phosphonooxypyruvate <=> O-Phospho-L-serine. Reaction R04173.
3) O-Phospho-L-serine => L-Serine. O-Phospho-L-serine + H2O <=> L-Serine + Orthophosphate (R00582, EC 3.1.3.3). Catalysed by phosphoserine phosphatase: serB (WCY03_08695); phosphoserine phosphatase: WCY03_10740.

Reaction sequence 8 (genes listed for only part of it):
1) Carbamoyl phosphate + L-Ornithine => L-Citrulline. Carbamoyl phosphate + L-Ornithine <=> Orthophosphate + L-Citrulline (R01398, EC 2.1.3.3). Catalysed by ornithine carbamoyltransferase: argF (WCY03_01760).
2) L-Citrulline + L-Aspartate => N-(L-Arginino)succinate. Reaction R01954.
3) N-(L-Arginino)succinate => L-Arginine + Fumarate. N-(L-Arginino)succinate <=> Fumarate + L-Arginine (R01086, EC 4.3.2.1). Catalysed by argininosuccinate lyase: argH (WCY03_04770).

Further reactions:
* L-Cystathionine => L-Homocysteine. L-Cystathionine + H2O <=> L-Homocysteine + Ammonia + Pyruvate (R01286, EC 4.4.1.13). Catalysed by cysteine-S-conjugate beta-lyase: WCY03_03270.
* L-Homocysteine => L-Methionine. 5-Methyltetrahydrofolate + L-Homocysteine <=> Tetrahydrofolate + L-Methionine (R00946, EC 2.1.1.13). Catalysed by 5-methyltetrahydrofolate--homocysteine methyltransferase: metH (WCY03_00790).
* N-Acetyl-L-glutamate => N-Acetyl-L-glutamate 5-phosphate. ATP + N-Acetyl-L-glutamate <=> ADP + N-Acetyl-L-glutamate 5-phosphate (R02649, EC 2.7.2.8). Catalysed by acetylglutamate kinase: argB (WCY03_07205).
* N-Acetyl-L-glutamate 5-phosphate => N-Acetyl-L-glutamate 5-semialdehyde. N-Acetyl-L-glutamate 5-semialdehyde + Orthophosphate + NADP+ <=> N-Acetyl-L-glutamate 5-phosphate + NADPH + H+ (R03443, EC 1.2.1.38). Catalysed by N-acetyl-gamma-glutamyl-phosphate reductase: argC (WCY03_03060).
* D-Glyceraldehyde 3-phosphate <=> 3-Phospho-D-glyceroyl phosphate. D-Glyceraldehyde 3-phosphate + Orthophosphate + NAD+ <=> 3-Phospho-D-glyceroyl phosphate + NADH + H+ (R01061, EC 1.2.1.12). Catalysed by glyceraldehyde 3-phosphate dehydrogenase (phosphorylating): gap (WCY03_09555).
* 3-Phospho-D-glycerate <=> 2-Phospho-D-glycerate. 2-Phospho-D-glycerate <=> 3-Phospho-D-glycerate (R01518, EC 5.4.2.12). Catalysed by 2,3-bisphosphoglycerate-independent phosphoglycerate mutase: gpmI (WCY03_09845).
* 2-Phospho-D-glycerate <=> Phosphoenolpyruvate. 2-Phospho-D-glycerate <=> Phosphoenolpyruvate + H2O (R00658, EC 4.2.1.11). Catalysed by enolase 1/2/3: eno (WCY03_10580).
* L-Threonine => 2-Oxobutanoate. L-Threonine <=> 2-Oxobutanoate + Ammonia (R00996, EC 4.3.1.19). Catalysed by threonine dehydratase: ilvA (WCY03_06375).
* L-Methionine => S-Adenosyl-L-methionine. Orthophosphate + Diphosphate + S-Adenosyl-L-methionine <=> ATP + L-Methionine + H2O (R00177, EC 2.5.1.6). Catalysed by S-adenosylmethionine synthetase: metK (WCY03_09200).
* Indoleglycerol phosphate => L-Tryptophan. L-Serine + Indoleglycerol phosphate <=> L-Tryptophan + D-Glyceraldehyde 3-phosphate + H2O (R02722, EC 4.2.1.20). Catalysed by tryptophan synthase alpha chain: trpA (WCY03_08815).
* D-Xylulose 5-phosphate <=> D-Ribulose 5-phosphate. D-Ribulose 5-phosphate <=> D-Xylulose 5-phosphate (R01529, EC 5.1.3.1). Catalysed by ribulose-phosphate 3-epimerase: rpe (WCY03_09810).
* D-Ribulose 5-phosphate <=> D-Ribose 5-phosphate. D-Ribose 5-phosphate <=> D-Ribulose 5-phosphate (R01056, EC 5.3.1.6). Catalysed by ribose 5-phosphate isomerase B: rpiB (WCY03_05825).
* D-Fructose 1,6-bisphosphate <=> D-Glyceraldehyde 3-phosphate. D-Fructose 1,6-bisphosphate <=> Glycerone phosphate + D-Glyceraldehyde 3-phosphate (R01068, EC 4.1.2.13). Catalysed by fructose-bisphosphate aldolase, class II: fbaA (WCY03_08600).
* L-Glutamate => L-Glutamyl 5-phosphate. ATP + L-Glutamate <=> ADP + L-Glutamyl 5-phosphate (R00239, EC 2.7.2.11). Catalysed by glutamate 5-kinase: proB (WCY03_04400), proB (WCY03_07590).
* (R)-2-Methylmalate => 2-Methylmaleate. (R)-2-Methylmalate <=> 2-Methylmaleate + H2O (R03896, EC 4.2.1.35). Catalysed by 3-isopropylmalate/(R)-2-methylmalate dehydratase large subunit: leuC (WCY03_10795).
* 2-Methylmaleate => D-erythro-3-Methylmalate. 2-Methylmaleate + H2O <=> D-erythro-3-Methylmalate (R03898, EC 4.2.1.35). Catalysed by 3-isopropylmalate/(R)-2-methylmalate dehydratase large subunit: leuC.
* D-erythro-3-Methylmalate => 2-Oxobutanoate. 2-Oxobutanoate + CO2 + NADH + H+ <=> D-erythro-3-Methylmalate + NAD+ (R00994, EC 1.1.1.85). Catalysed by 3-isopropylmalate dehydrogenase: leuB (WCY03_05940).
* Chorismate <=> Prephenate (R01715, EC 5.4.99.5). Catalysed by chorismate mutase / prephenate dehydratase: pheA (WCY03_03225).
* Prephenate => Phenylpyruvate. Prephenate <=> Phenylpyruvate + H2O + CO2 (R01373, EC 4.2.1.51). Catalysed by chorismate mutase / prephenate dehydratase: pheA.
* Phenylpyruvate => L-Phenylalanine. L-Phenylalanine + 2-Oxoglutarate <=> Phenylpyruvate + L-Glutamate (R00694, EC 2.6.1.9). Catalysed by histidinol-phosphate aminotransferase: hisC.
* 3-(4-Hydroxyphenyl)pyruvate => L-Tyrosine. L-Tyrosine + 2-Oxoglutarate <=> 3-(4-Hydroxyphenyl)pyruvate + L-Glutamate (R00734, EC 2.6.1.9). Catalysed by histidinol-phosphate aminotransferase: hisC.
* Citrate <=> Isocitrate (R01324, EC 4.2.1.3). Catalysed by aconitate hydratase 2 / 2-methylisocitrate dehydratase: acnB (WCY03_06275).
* L-Arogenate => L-Phenylalanine. L-Arogenate <=> L-Phenylalanine + H2O + CO2 (R00691, EC 4.2.1.51). Catalysed by chorismate mutase / prephenate dehydratase: pheA.
* alpha-Isopropylmalate => (2R,3S)-3-Isopropylmalate. (2R,3S)-3-Isopropylmalate <=> alpha-Isopropylmalate (R10170, EC 4.2.1.33). Catalysed by 3-isopropylmalate/(R)-2-methylmalate dehydratase large subunit: leuC.
* (2R,3S)-3-Isopropylmalate => 4-Methyl-2-oxopentanoate. (2R,3S)-3-Isopropylmalate + NAD+ <=> 4-Methyl-2-oxopentanoate + CO2 + NADH + H+ (R10052, EC 1.1.1.85). Catalysed by 3-isopropylmalate dehydrogenase: leuB.
* L-Aspartate => L-Asparagine. ATP + L-Aspartate + L-Glutamine + H2O <=> AMP + Diphosphate + L-Asparagine + L-Glutamate (R00578, EC 6.3.5.4). Catalysed by asparagine synthase (glutamine-hydrolysing): asnB (WCY03_00485).
* L-Glutamate => L-Glutamine. ATP + L-Glutamate + Ammonia <=> ADP + Orthophosphate + L-Glutamine (R00253, EC 6.3.1.2). Catalysed by glutamine synthetase: glnA (WCY03_10085).
* L-Glutamine => L-Glutamate. 2 L-Glutamate + NADP+ <=> L-Glutamine + 2-Oxoglutarate + NADPH + H+ (R00114, EC 1.4.1.13). Catalysed by glutamate synthase (NADPH) large chain: gltB (WCY03_07065); glutamate synthase (NADPH) small chain: WCY03_07060.
* Glycine <=> L-Serine. 5,10-Methylenetetrahydrofolate + Glycine + H2O <=> Tetrahydrofolate + L-Serine (R00945, EC 2.1.2.1). Catalysed by glycine hydroxymethyltransferase: WCY03_06920.
* L-Serine => Pyruvate. L-Serine <=> Pyruvate + Ammonia (R00220, EC 4.3.1.19). Catalysed by threonine dehydratase: ilvA.
* O-Phospho-L-serine => L-Cysteine. O-Phospho-L-serine + Hydrogen sulfide <=> L-Cysteine + Orthophosphate (R07274, EC 2.5.1.47). Catalysed by cysteine synthase: cysK.
* L-Histidinol => L-Histidine. L-Histidinol + 2 NAD+ + H2O <=> L-Histidine + 2 NADH + 2 H+ (R01158, EC 1.1.1.23). Catalysed by histidinol dehydrogenase: hisD.

The pathway described above: Biosynthesis of amino acids - Hydrocurvibacter sulfurireducens
KEGG pathway hsj01230
Class: Pathway map

This map presents a modular architecture of the biosynthesis pathways of twenty amino acids, which may be viewed as consisting of the core part and its extensions. The core part is the KEGG module for conversion of three-carbon compounds from glyceraldehyde-3P to pyruvate, together with the pathways around serine and glycine. This KEGG module is the most conserved one in the KEGG MODULE database and is found in almost all the completely sequenced genomes. The extensions are the pathways containing the reaction modules RM001, RM033, RM032, and RM002 for biosynthesis of branched-chain amino acids (left) and basic amino acids (bottom), and the pathways for biosynthesis of histidine and aromatic amino acids (top right). It is interesting to note that the so-called essential amino acids that cannot be synthesized in human and other organisms generally appear in these extensions. Furthermore, the bottom extension of basic amino acids appears to be most divergent containing multiple pathways for lysine biosynthesis and multiple gene sets for arginine biosynthesis.

Modules complete in this genome:
* Valine/isoleucine biosynthesis, pyruvate => valine / 2-oxobutanoate => isoleucine (M00019)
* Cysteine biosynthesis, serine => cysteine (M00021)
* Shikimate pathway, phosphoenolpyruvate + erythrose-4P => chorismate (M00022)
* Tryptophan biosynthesis, chorismate => tryptophan (M00023)
* Histidine biosynthesis, PRPP => histidine (M00026)
* Ornithine biosynthesis, glutamate => ornithine (M00028)
* Citrate cycle, first carbon oxidation, oxaloacetate => 2-oxoglutarate (M00010)
* Pentose phosphate pathway, non-oxidative phase, fructose-6P => ribose-5P (M00007)
* Proline biosynthesis, glutamate => proline (M00015)
* Lysine biosynthesis, succinyl-DAP pathway, aspartate => lysine (M00016)
* Isoleucine biosynthesis, threonine => 2-oxobutanoate => isoleucine (M00570)
* Leucine biosynthesis, 2-oxoisovalerate => 2-oxoisocaproate (M00432)
